*Cysteine Metabolism in Leishmania major strain Friedlin
Subsystem of iAC560modified (desmondlun/MOST), a genome-scale metabolic model of Leishmania major strain Friedlin. It holds 7 reactions and 4 genes.

reaction | equation | compartment | EC | gene rule | PMID
serine O-acetyltransferase | Acetyl CoA + L Serine <=> O Acetyl L serine + Coenzyme A | cytosol | 2.3.1.30 | LmjF34.2850 | -
cysteine synthase (Thiosulfate) | O Acetyl L serine + Reduced tryparedoxin + Thiosulfate => Acetate + L Cysteine + H + Sulfite + Oxidized tryparedoxin | cytosol | 4.2.99.8 | LmjF36.3590 | -
Cysteinyl-tRNA synthetase | ATP + L Cysteine + tRNA Cys HOX => AMP + L Cysteinyl tRNA Cys + Diphosphate | cytosol | 6.1.1.16 | LmjF12.0250 | -
cysteine synthase | O Acetyl L serine + Hydrogen sulfide => Acetate + L Cysteine | cytosol | 4.2.99.8 | LmjF36.3590 | -
O-acetyl-L-serine sulfhydrylase | O Acetyl L serine + Thiosulfate => Acetate + S Sulfo L cysteine | cytosol | 4.2.99.8 | LmjF36.3590 | -
3-Sulfinylpyruvate | 3 Sulfinylpyruvate => SO2 + Pyruvate | cytosol | - | - | -
3-mercaptopyruvate sulfurtransferase | H + Pyruvate + Thiocyanate CNS => cyanide HCN + Mercaptopyruvate | cytosol | 2.8.1.2 | LmjF05.0970 | -